One subsystem of Lactobacillus salivarius strain 866_LSAL (Tjmoutinho/Lactobacillus), a genome-scale metabolic model of Ligilactobacillus salivarius: 6 reactions and 3 genes.
The model file names no subsystems; reactions are grouped by the subsystem or pathway that their identifiers have in BiGG, VMH, KEGG or MetaCyc, so a group may be only a fragment of its pathway.

1. (2S,3S)-3-hydroxy-2-methylbutanoyl-CoA:NAD+ oxidoreductase, EC 1.1.1.178, 1.1.1.35
   NAD + 2-methyl-3-hydroxy-butyryl-CoA ⇌ NADH + H+ + 2-Methylacetoacetyl-CoA  (cytosol)
   Genes: (1624_._27_._peg_._1558 or 1624_._27_._peg_._1559) or (1624_._27_._peg_._1558 or 1624_._27_._peg_._1559)

2. L-Isoleucine:2-oxoglutarate aminotransferase, EC 2.6.1.42
   2-Oxoglutarate + L-Isoleucine ⇌ L-Glutamate + 3MOP  (cytosol)
   Genes: 1624_._27_._peg_._310

3. L-Valine:2-oxoglutarate aminotransferase, EC 2.6.1.42, 2.6.1.6
   2-Oxoglutarate + L-Valine ⇌ L-Glutamate + 3-Methyl-2-oxobutanoate  (cytosol)
   Genes: 1624_._27_._peg_._310

4. L-Leucine:2-oxoglutarate aminotransferase, EC 2.6.1.42, 2.6.1.6, 2.6.1.67
   2-Oxoglutarate + L-Leucine ⇌ L-Glutamate + 4MOP  (cytosol)
   Genes: 1624_._27_._peg_._310

5. acetyl-CoA:propanoyl-CoA 2-C-acetyltransferase, EC 2.3.1.16, 2.3.1.9
   Acetyl-CoA + Propionyl-CoA → CoA + 2-Methylacetoacetyl-CoA  (cytosol)

6. (2S,3S)-3-Hydroxy-2-methylbutanoyl-CoA hydro-liase, EC 4.2.1.17
   2-methyl-3-hydroxy-butyryl-CoA → H2O + Tiglyl-CoA  (cytosol)

Genes: 1624_._27_._peg_._1558, 1624_._27_._peg_._1559, 1624_._27_._peg_._310

Subsystem: Valine, leucine and isoleucine degradation